A KEGG organism pathway
Organism: Arthrobacter sp. FB24 (Prokaryotes > Bacteria > Actinomycetota > Arthrobacter)
Projected from a reference pathway through KEGG orthologs, so not all of it need apply to this organism.

## Reactions
- OPC8-CoA => trans-2-Enoyl-OPC8-CoA. OPC8-CoA + FAD <=> trans-2-Enoyl-OPC8-CoA + FADH2 (R07888, EC 1.3.3.6). Catalysed by acyl-CoA oxidase: Arth_2142.
- 3-Oxo-OPC8-CoA => OPC6-CoA. OPC6-CoA + Acetyl-CoA <=> CoA + 3-Oxo-OPC8-CoA (R07891, EC 2.3.1.16). Catalysed by acetyl-CoA acyltransferase: Arth_1655.
- OPC6-CoA => trans-2-Enoyl-OPC6-CoA. OPC6-CoA + FAD <=> trans-2-Enoyl-OPC6-CoA + FADH2 (R07892, EC 1.3.3.6). Catalysed by acyl-CoA oxidase: Arth_2142.
- 3-Oxo-OPC6-CoA => OPC4-CoA. OPC4-CoA + Acetyl-CoA <=> CoA + 3-Oxo-OPC6-CoA (R07895, EC 2.3.1.16). Catalysed by acetyl-CoA acyltransferase: Arth_1655.
- OPC4-CoA => trans-2-Enoyl-OPC4-CoA. OPC4-CoA + FAD <=> trans-2-Enoyl-OPC4-CoA + FADH2 (R07896, EC 1.3.3.6). Catalysed by acyl-CoA oxidase: Arth_2142.
- 3-Oxo-OPC4-CoA => (+)-7-Isojasmonic acid CoA. (+)-7-Isojasmonic acid CoA + Acetyl-CoA <=> CoA + 3-Oxo-OPC4-CoA (R07899, EC 2.3.1.16). Catalysed by acetyl-CoA acyltransferase: Arth_1655.

Name of this pathway: alpha-Linolenic acid metabolism - Arthrobacter sp. FB24
KEGG pathway art00592
Class: Metabolism > Lipid metabolism
